AGORA 1.03 Bacillus timonensis 10403023: Nitrogen metabolism
Organism: Bacillus timonensis 10403023
6 reactions and 10 genes.

- NADH + 2 Nitric oxide + 2 O2 -> H+ + NAD+ + 2 Nitrate in the cytosol. nitric oxide dioxygenase (EC 1.14.12.17), encoded by g.23344.CDS.554.
- 2 H+ [cytosol] + Nitrate [cytosol] + Ubiquinol-8 [cytosol] -> H2O [cytosol] + 2 H+ [extracellular space] + Nitrite [cytosol] + Ubiquinone-8 [cytosol]. Nitrate reductase (Ubiquinol-8), encoded by (g.23344.CDS.1683 or g.23344.CDS.1552 or g.23344.CDS.3994) or (g.23344.CDS.3930 and g.23344.CDS.3745 and g.23344.CDS.3691 and g.23344.CDS.3957).
- H2O + Nitric oxide + Oxidized azurin <-> 2 H+ + Nitrite + Reduced azurin in the cytosol. Reduced azurin oxygen oxidoreductase, encoded by g.23344.CDS.3474.
- 2 H+ [cytosol] + Menaquinol 8 [cytosol] + Nitrate [cytosol] -> H2O [cytosol] + 2 H+ [extracellular space] + Menaquinone 8 [cytosol] + Nitrite [cytosol]. Nitrate reductase (Menaquinol-8), encoded by (g.23344.CDS.1683 or g.23344.CDS.3994 or g.23344.CDS.1552) or (g.23344.CDS.3691 and g.23344.CDS.3957 and g.23344.CDS.3930 and g.23344.CDS.3745).
- H+ + NADPH + Nitrate -> H2O + NADP+ + Nitrite in the cytosol. nitrate reductase NADPH, encoded by g.23344.CDS.307.
- NADPH + 2 Nitric oxide + 2 O2 -> H+ + NADP+ + 2 Nitrate in the cytosol. nitric oxide dioxygenase (EC 1.14.12.17), encoded by g.23344.CDS.554.

Genes: g.23344.CDS.1683, g.23344.CDS.1552, g.23344.CDS.3994, g.23344.CDS.3930, g.23344.CDS.3745, g.23344.CDS.3691, g.23344.CDS.3957, g.23344.CDS.554, g.23344.CDS.307, g.23344.CDS.3474